A KEGG organism pathway
Organism: Bifidobacterium longum subsp. longum JDM301 (Prokaryotes > Bacteria > Actinomycetota > Bifidobacterium)
Genes are placed on KEGG's reference pathway by orthology. The organism may not use every step.

Reaction sequence 1
Step 1: Glycerone phosphate <=> D-Glyceraldehyde 3-phosphate. D-Glyceraldehyde 3-phosphate <=> Glycerone phosphate (R01015, EC 5.3.1.1). Catalysed by triosephosphate isomerase (TIM): tpiA (BLJ_1067).
Step 2: D-Glyceraldehyde 3-phosphate <=> 3-Phospho-D-glyceroyl phosphate. D-Glyceraldehyde 3-phosphate + Orthophosphate + NAD+ <=> 3-Phospho-D-glyceroyl phosphate + NADH + H+ (R01061, EC 1.2.1.12). Catalysed by glyceraldehyde 3-phosphate dehydrogenase (phosphorylating): BLJ_1238.
Step 3: 3-Phospho-D-glyceroyl phosphate <=> 3-Phospho-D-glycerate. ATP + 3-Phospho-D-glycerate <=> ADP + 3-Phospho-D-glyceroyl phosphate (R01512, EC 2.7.2.3). Catalysed by phosphoglycerate kinase: pgk (BLJ_1068).
Step 4: 3-Phospho-D-glycerate <=> 2-Phospho-D-glycerate. 2-Phospho-D-glycerate <=> 3-Phospho-D-glycerate (R01518, EC 5.4.2.11). Catalysed by 2,3-bisphosphoglycerate-dependent phosphoglycerate mutase: BLJ_1139, BLJ_1668.
Step 5: 2-Phospho-D-glycerate <=> Phosphoenolpyruvate. 2-Phospho-D-glycerate <=> Phosphoenolpyruvate + H2O (R00658, EC 4.2.1.11). Catalysed by enolase 1/2/3: eno (BLJ_0684).
Step 6: Phosphoenolpyruvate => Pyruvate. ATP + Pyruvate <=> ADP + Phosphoenolpyruvate (R00200, EC 2.7.1.40). Catalysed by pyruvate kinase: BLJ_0720.

Reaction sequence 2 (genes listed for only part of it)
Step 1: alpha-D-Glucose => alpha-D-Glucose 6-phosphate. ATP + alpha-D-Glucose <=> ADP + alpha-D-Glucose 6-phosphate (R01786, EC 2.7.1.2). Catalysed by glucokinase: BLJ_1622, BLJ_1273. Alternatively: Polyphosphate + alpha-D-Glucose <=> Polyphosphate + alpha-D-Glucose 6-phosphate (R02189, EC 2.7.1.63). Catalysed by polyphosphate glucokinase: BLJ_1429.
Step 2: alpha-D-Glucose 6-phosphate <=> D-Fructose 6-phosphate (R13199, EC 5.3.1.9). Catalysed by glucose-6-phosphate isomerase: BLJ_0394.
Step 3: D-Fructose 6-phosphate => D-Fructose 1,6-bisphosphate. Reaction R00756 or R05805. No gene is listed for this step.
Step 4: D-Fructose 1,6-bisphosphate <=> Glycerone phosphate + D-Glyceraldehyde 3-phosphate (R01068, EC 4.1.2.13). Catalysed by fructose-bisphosphate aldolase, class II: BLJ_0087.
Step 5: Glycerone phosphate <=> D-Glyceraldehyde 3-phosphate. Reaction R01015 (tpiA), as in step 1 of reaction sequence 1.
Step 6: D-Glyceraldehyde 3-phosphate <=> 3-Phospho-D-glyceroyl phosphate. Reaction R01061 (BLJ_1238), as in step 2 of reaction sequence 1.
Step 7: 3-Phospho-D-glyceroyl phosphate <=> 3-Phospho-D-glycerate. Reaction R01512 (pgk), as in step 3 of reaction sequence 1.
Step 8: 3-Phospho-D-glycerate <=> 2-Phospho-D-glycerate. Reaction R01518 (BLJ_1139, BLJ_1668), as in step 4 of reaction sequence 1.
Step 9: 2-Phospho-D-glycerate <=> Phosphoenolpyruvate. Reaction R00658 (eno), as in step 5 of reaction sequence 1.
Step 10: Phosphoenolpyruvate => Pyruvate. Reaction R00200 (BLJ_0720), as in step 6 of reaction sequence 1.

Further reactions
Enzyme N6-(dihydrolipoyl)lysine <=> Enzyme N6-(lipoyl)lysine. Enzyme N6-(dihydrolipoyl)lysine + NAD+ <=> Enzyme N6-(lipoyl)lysine + NADH + H+ (R07618, EC 1.8.1.4). Catalysed by dihydrolipoyl dehydrogenase: BLJ_0626.
alpha-D-Glucose <=> beta-D-Glucose (R01602, EC 5.1.3.3). Catalysed by aldose 1-epimerase: BLJ_1256, BLJ_1255.
beta-D-Glucose => beta-D-Glucose 6-phosphate. ATP + beta-D-Glucose <=> ADP + beta-D-Glucose 6-phosphate (R01600, EC 2.7.1.2). Catalysed by glucokinase: BLJ_1622, BLJ_1273.
beta-D-Glucose => beta-D-Glucose 6-phosphate. Polyphosphate + beta-D-Glucose <=> Polyphosphate + beta-D-Glucose 6-phosphate (R02187, EC 2.7.1.63). Catalysed by polyphosphate glucokinase: BLJ_1429.
alpha-D-Glucose 6-phosphate <=> beta-D-Glucose 6-phosphate (R02739, EC 5.1.3.15, 5.3.1.9). Catalysed by glucose-6-phosphate 1-epimerase: BLJ_0166; glucose-6-phosphate isomerase: BLJ_0394.
alpha-D-Glucose 6-phosphate <=> beta-D-Fructose 6-phosphate (R02740, EC 5.3.1.9). Catalysed by glucose-6-phosphate isomerase: BLJ_0394.
Acetaldehyde <=> Acetate. Acetaldehyde + NAD+ + H2O <=> Acetate + NADH + H+ (R00710, EC 1.2.1.3). Catalysed by aldehyde dehydrogenase (NAD+): BLJ_0565.
(S)-Lactate <=> Pyruvate. (S)-Lactate + NAD+ <=> Pyruvate + NADH + H+ (R00703, EC 1.1.1.27). Catalysed by L-lactate dehydrogenase: BLJ_1311, BLJ_1065.
Ethanol <=> Acetaldehyde. Ethanol + NAD+ <=> Acetaldehyde + NADH + H+ (R00754, EC 1.1.1.1). Catalysed by acetaldehyde dehydrogenase / alcohol dehydrogenase: BLJ_1756.
D-Glucose 1-phosphate <=> alpha-D-Glucose 6-phosphate (R00959, EC 5.4.2.2). Catalysed by phosphoglucomutase: BLJ_1703.

Compounds on the reference map, across all species
Pyruvate; Acetyl-CoA; D-Glucose; Acetate; Oxaloacetate; Thiamin diphosphate; Phosphoenolpyruvate; Acetaldehyde; D-Fructose 6-phosphate; D-Glucose 1-phosphate; Glycerone phosphate; D-Glyceraldehyde 3-phosphate; (S)-Lactate; 3-Phospho-D-glycerate; beta-D-Glucose; 3-Phospho-D-glyceroyl phosphate; alpha-D-Glucose; D-Fructose 1,6-bisphosphate; Ethanol; 2-Phospho-D-glycerate; alpha-D-Glucose 6-phosphate; 2,3-Bisphospho-D-glycerate; beta-D-Glucose 6-phosphate; Salicin; 2-(alpha-Hydroxyethyl)thiamine diphosphate; Arbutin; Arbutin 6-phosphate; Salicin 6-phosphate; Enzyme N6-(lipoyl)lysine; Enzyme N6-(dihydrolipoyl)lysine; [Dihydrolipoyllysine-residue acetyltransferase] S-acetyldihydrolipoyllysine

This pathway is Glycolysis / Gluconeogenesis - Bifidobacterium longum subsp. longum JDM301.
KEGG pathway bll00010
Class: Metabolism > Carbohydrate metabolism

Glycolysis is the process of converting glucose into pyruvate and generating small amounts of ATP (energy) and NADH (reducing power). It is a central pathway that produces important precursor metabolites: six-carbon compounds of glucose-6P and fructose-6P and three-carbon compounds of glycerone-P, glyceraldehyde-3P, glycerate-3P, phosphoenolpyruvate, and pyruvate. Acetyl-CoA, another important precursor metabolite, is produced by oxidative decarboxylation of pyruvate. When the enzyme genes of this pathway are examined in completely sequenced genomes, the reaction steps of three-carbon compounds from glycerone-P to pyruvate form a conserved core module, which is found in almost all organisms and which sometimes contains operon structures in bacterial genomes. Gluconeogenesis is a synthesis pathway of glucose from noncarbohydrate precursors. It is essentially a reversal of glycolysis with minor variations of alternative paths.

Modules complete in this genome
Glycolysis, core module involving three-carbon compounds (M00002)

Related pathways
Citrate cycle (TCA cycle); Pentose phosphate pathway; Starch and sucrose metabolism; Pyruvate metabolism; Propanoate metabolism
